One subsystem of Path2Models BMID000000142298, a genome-scale metabolic model of Bordetella bronchiseptica (strain MO149): 24 reactions and 53 genes.
The model assigns no subsystems; reactions are grouped by the KEGG pathway of their KEGG reaction, so a group may be only a fragment of its pathway. Arrows are two-way because the pipeline did not curate directions.

1. succinyl-CoA:acetoacetate CoA-transferase, EC 2.8.3.5
   acetoacetate + succinyl-CoA(5-) <-> acetoacetyl-CoA(4-) + succinate(2-)  (intracellular)
   Genes: BN115_0346 or BN115_0347 or BN115_3388 or BN115_3389
   KEGG R00410

2. Acetyl-CoA:acetyl-CoA C-acetyltransferase, EC 2.3.1.16, 2.3.1.9
   CoA + acetoacetyl-CoA(4-) <-> 2 acetyl-CoA(4-)  (intracellular)
   Genes: BN115_0521 or BN115_0587 or BN115_0639 or BN115_1697 or BN115_1787 or BN115_2011 or BN115_2369 or BN115_3270 or BN115_3932 or BN115_4604
   KEGG R00238

3. (S)-3-hydroxy-3-methylglutaryl-CoA acetoacetate-lyase (acetyl-CoA-forming), EC 4.1.3.4
   acetoacetate + acetyl-CoA(4-) <-> (3S)-3-hydroxy-3-methylglutaryl-CoA(5-)  (intracellular)
   Genes: BN115_0228 or BN115_0488 or BN115_0688 or BN115_2029
   KEGG R01360

4. (S)-3-Hydroxy-3-methylglutaryl-CoA hydro-lyase (trans-3-methylglutaconyl-CoA-forming), EC 4.2.1.18
   H2O + 3-methylglutaconyl-CoA <-> (3S)-3-hydroxy-3-methylglutaryl-CoA(5-)  (intracellular)
   Genes: BN115_2113
   KEGG R02085

5. 3-Methylcrotonoyl-CoA:carbon-dioxide ligase (ADP-forming), EC 6.4.1.4
   H(+) + ADP + phosphate + 3-methylglutaconyl-CoA <-> ATP + 3-methylbut-2-enoyl-CoA + bicarbonate  (intracellular)
   Genes: BN115_4605 or BN115_4606
   KEGG R04138

6. 3-Hydroxyisopentyl-CoA hydro-lyase, EC 4.2.1.17
   H2O + 3-methylbut-2-enoyl-CoA <-> 3-hydroxyisovaleryl-CoA  (intracellular)
   Genes: BN115_0349 or BN115_0603 or BN115_0736 or BN115_1070 or BN115_1696 or BN115_3771 or BN115_4159 or BN115_4265 or BN115_4290
   KEGG R04137

7. 3-methylbutanoyl-CoA:(acceptor) 2,3-oxidoreductase, EC 1.3.8.4, 1.3.8.7, 1.3.99.10, 1.3.99.3
   H(+) + isovaleryl-CoA + FAD <-> H(+) + FADH2 + 3-methylbut-2-enoyl-CoA  (intracellular)
   Genes: BN115_4602
   KEGG R04095

8. (2S,3S)-3-Hydroxy-2-methylbutanoyl-CoA hydro-liase, EC 4.2.1.17
   H2O + 2-methylbut-2-enoyl-CoA <-> (2S,3S)-3-hydroxy-2-methylbutanoyl-CoA(4-)  (intracellular)
   Genes: BN115_0349 or BN115_0603 or BN115_0736 or BN115_1070 or BN115_1696 or BN115_3771 or BN115_4159 or BN115_4265 or BN115_4290
   KEGG R04204

9. (2S,3S)-3-hydroxy-2-methylbutanoyl-CoA:NAD+ oxidoreductase, EC 1.1.1.178, 1.1.1.35
   H(+) + NADH(2-) + 2-methylacetoacetyl-CoA(4-) <-> (2S,3S)-3-hydroxy-2-methylbutanoyl-CoA(4-) + NAD(+)  (intracellular)
   Genes: BN115_1696
   KEGG R04203

10. enzyme N6-(dihydrolipoyl)lysine:NAD+ oxidoreductase, EC 1.8.1.4
   H(+) + NADH(2-) + Enzyme N6-(lipoyl)lysine <-> dihydrolipoylprotein + NAD(+)  (intracellular)
   Genes: BN115_2138 or BN115_2584 or BN115_3338 or BN115_4370 or BN115_3339 or BN115_3340 or BN115_2585 or BN115_2586 or BN115_3343 or BN115_4378 or BN115_4380 or BN115_4381
   KEGG R07618

11. (S)-2-methylbutanoyl-CoA:enzyme N6-(dihydrolipoyl)lysine S-(2-methylbutanoyl)transferase, EC 2.3.1.168
   dihydrolipoylprotein + 2-methylbutanoyl-CoA <-> CoA + [Dihydrolipoyllysine-residue (2-methylpropanoyl)transferase] S-(2-methylbutanoyl)dihydrolipoyllysine  (intracellular)
   Genes: BN115_2138 or BN115_2584 or BN115_3338 or BN115_4370
   KEGG R03174

12. R07604, EC 1.2.4.4
   H(+) + [Dihydrolipoyllysine-residue (2-methylpropanoyl)transferase] S-(2-methylbutanoyl)dihydrolipoyllysine + Thiamine diphosphate <-> 2-Methyl-1-hydroxybutyl-TPP + Enzyme N6-(lipoyl)lysine  (intracellular)
   Genes: BN115_2138 or BN115_2584 or BN115_3338 or BN115_4370
   KEGG R07604

13. R07603, EC 1.2.4.4
   2 H(+) + (S)-3-methyl-2-oxovalerate + Thiamine diphosphate <-> CO(2) + 2-Methyl-1-hydroxybutyl-TPP  (intracellular)
   Genes: BN115_2138 or BN115_2584 or BN115_3338 or BN115_4370
   KEGG R07603

14. (S)-Methylmalonate semialdehyde:NAD+ oxidoreductase (CoA-propanoylating), EC 1.2.1.27
   CoA + NAD(+) + (S)-methylmalonate semialdehyde <-> NADH(2-) + CO(2) + propionyl-CoA(4-)  (intracellular)
   Genes: BN115_0837 or BN115_2208 or BN115_3404
   KEGG R00935

15. 3-Hydroxy-2-methylpropanoate:NAD+ oxidoreductase, EC 1.1.1.31, 1.1.1.35
   3-hydroxy-2-isobutyrate + NAD(+) <-> H(+) + NADH(2-) + (S)-methylmalonate semialdehyde  (intracellular)
   Genes: BN115_1696
   KEGG R05066

16. (S)-Methylmalonate semialdehyde:NAD+ oxidoreductase, EC 1.2.1.3
   H2O + NAD(+) + (S)-methylmalonate semialdehyde <-> 2 H(+) + NADH(2-) + methylmalonate(2-)  (intracellular)
   Genes: BN115_0289 or BN115_1517 or BN115_4320 or BN115_4622
   KEGG R03869

17. L-leucine:NAD+ oxidoreductase (deaminating), EC 1.4.1.9
   H(+) + NADH(2-) + NH4(+) + 4-methyl-2-oxopentanoate <-> L-leucine zwitterion + H2O + NAD(+)  (intracellular)
   Genes: BN115_3464 or BN115_3675
   KEGG R01088

18. L-Leucine:2-oxoglutarate aminotransferase, EC 2.6.1.42, 2.6.1.6, 2.6.1.67
   4-methyl-2-oxopentanoate + L-glutamate <-> L-leucine zwitterion + 2-oxoglutarate  (intracellular)
   Genes: BN115_3464 or BN115_3675
   KEGG R01090

19. L-Valine:2-oxoglutarate aminotransferase, EC 2.6.1.42, 2.6.1.6
   3-methyl-2-oxobutanoate + L-glutamate <-> L-valine zwitterion + 2-oxoglutarate  (intracellular)
   Genes: BN115_3464 or BN115_3675
   KEGG R01214

20. L-Isoleucine:2-oxoglutarate aminotransferase, EC 2.6.1.42, 2.6.1.67
   2-oxoglutarate + L-isoleucine zwitterion <-> (S)-3-methyl-2-oxovalerate + L-glutamate  (intracellular)
   Genes: BN115_3464 or BN115_3675
   KEGG R02199

21. L-Isoleucine:oxygen oxidoreductase (deaminating), EC 1.4.3.2
   H2O + L-isoleucine zwitterion + dioxygen <-> NH4(+) + hydrogen peroxide + (S)-3-methyl-2-oxovalerate  (intracellular)
   Genes: BN115_3464 or BN115_3675
   KEGG R02197

22. L-Valine:NAD+ oxidoreductase(deaminating), EC 1.4.1.23, 1.4.1.9
   H(+) + NADH(2-) + NH4(+) + 3-methyl-2-oxobutanoate <-> L-valine zwitterion + H2O + NAD(+)  (intracellular)
   Genes: BN115_3464 or BN115_3675
   KEGG R01434

23. L-Alanine:3-oxopropanoate aminotransferase, EC 2.6.1.18
   L-alanine zwitterion + (S)-methylmalonate semialdehyde <-> (S)-3-aminoisobutyric acid zwitterion + pyruvate  (intracellular)
   Genes: BN115_0838
   KEGG R04187

24. (S)-3-Hydroxyisobutyryl-CoA hydro-lyase, EC 4.2.1.17
   H2O + methacrylyl-CoA <-> (S)-3-hydroxyisobutyryl-CoA  (intracellular)
   Genes: BN115_0349 or BN115_0603 or BN115_0736 or BN115_1070 or BN115_1696 or BN115_3771 or BN115_4159 or BN115_4265 or BN115_4290
   KEGG R04224

Subsystem: Valine, leucine and isoleucine degradation